# Vitamin B6 metabolism - Lactobacillus helveticus DPC 4571
KEGG pathway lhe00750
Organism: Lactobacillus helveticus DPC 4571 (Prokaryotes > Bacteria > Bacilli > Lactobacillus)
Genes are placed on KEGG's reference pathway by orthology. The organism may not use every step.
Class: Metabolism > Metabolism of cofactors and vitamins

[Reactions]
  2-Oxo-3-hydroxy-4-phosphobutanoate <=> O-Phospho-4-hydroxy-L-threonine. O-Phospho-4-hydroxy-L-threonine + 2-Oxoglutarate <=> 2-Oxo-3-hydroxy-4-phosphobutanoate + L-Glutamate (R05085, EC 2.6.1.52). Catalysed by phosphoserine aminotransferase: lhv_0048.
  Pyridoxal => Pyridoxal phosphate. ATP + Pyridoxal <=> ADP + Pyridoxal phosphate (R00174, EC 2.7.1.35). Catalysed by pyridoxine kinase: lhv_1104.
  Pyridoxine => Pyridoxine phosphate. ATP + Pyridoxine <=> ADP + Pyridoxine phosphate (R01909, EC 2.7.1.35). Catalysed by pyridoxine kinase: lhv_1104.
  Pyridoxamine => Pyridoxamine phosphate. ATP + Pyridoxamine <=> ADP + Pyridoxamine phosphate (R02493, EC 2.7.1.35). Catalysed by pyridoxine kinase: lhv_1104.
